Prokaryote_Universal (emmamglass/reconstructor): procollagen hydroxylation and glycosylation
Organism: an organism or community that the file does not name
4 reactions.
The model file names no subsystems; reactions are grouped by the subsystem or pathway that their identifiers have in BiGG, VMH, KEGG or MetaCyc, so a group may be only a fragment of its pathway.

1. Prolyl Hydroxylase (rxn17063_c), EC 1.14.11.2
   O2 + 2-Oxoglutarate + Procollagen L-proline <=> CO2 + Succinate + CPD-6321  (cytosol)

2. Collagen Lysine Hydroxylase (rxn20611_c), EC 1.14.11.4
   O2 + 2-Oxoglutarate + PROCOLLAGEN-L-LYSINE <=> CO2 + Succinate + (5R)-5-hydroxy-L-lysine residue  (cytosol)

3. Hydroxylysine Galactosyltransferase (rxn20609_c), EC 2.4.1.50
   UDP-galactose + (5R)-5-hydroxy-L-lysine residue <=> UDP + (5R)-5-O-(beta-D-galactosyl)-5-hydroxy-L-lysine residue  (cytosol)

4. rxn41857_c, EC 2.4.1.50
   (5R)-5-hydroxy-L-lysine residue + UDP-D-galactopyranose <=> UDP + (5R)-5-O-(beta-D-galactosyl)-5-hydroxy-L-lysine residue  (cytosol)